Lachnoclostridium_13 (cgj-tang/MAMBO_MCMC_run): Transport (part 1 of 2)
Organism: an organism or community that the file does not name
119 reactions and 230 genes.
The model file names no subsystems; reactions are grouped by the subsystem or pathway that their identifiers have in BiGG, VMH, KEGG or MetaCyc, so a group may be only a fragment of its pathway.

1. Dipeptide transport via ABC system (met-ala) (rxn05536_c0), EC 3.A.1.5.-
   H2O [cytosol_0] + ATP [cytosol_0] + met-L-ala-L [extracellular_0] => ADP [cytosol_0] + Phosphate [cytosol_0] + H+ [cytosol_0] + met-L-ala-L [cytosol_0]
   Genes: (kb|g.2632.peg.2325) or ((kb|g.2632.peg.1726) or (kb|g.2632.peg.3878) or (kb|g.2632.peg.1303) or (kb|g.2632.peg.4246)) or ((kb|g.2632.peg.3618) or (kb|g.2632.peg.1934) or (kb|g.2632.peg.4041) or (kb|g.2632.peg.1778) or (kb|g.2632.peg.1900) or (kb|g.2632.peg.398)) or ((kb|g.2632.peg.3861) or (kb|g.2632.peg.1826) or (kb|g.2632.peg.4113) or (kb|g.2632.peg.1608)) or ((kb|g.2632.peg.1191) or (kb|g.2632.peg.4479) or (kb|g.2632.peg.1527))

2. L-Valine-ABC transport (rxn05168_c0), EC 3.6.3.22
   H2O [cytosol_0] + ATP [cytosol_0] + L-Valine [extracellular_0] => ADP [cytosol_0] + Phosphate [cytosol_0] + H+ [cytosol_0] + L-Valine [cytosol_0]
   Genes: ((kb|g.2632.peg.2558) or (kb|g.2632.peg.1736)) or ((kb|g.2632.peg.1567) or (kb|g.2632.peg.2102)) or ((kb|g.2632.peg.1422) or (kb|g.2632.peg.2795)) or ((kb|g.2632.peg.2458) or (kb|g.2632.peg.1659)) or ((kb|g.2632.peg.1542) or (kb|g.2632.peg.2217))

3. L-valine transport in via proton symport (rxn05669_c0)
   H+ [extracellular_0] + L-Valine [extracellular_0] <=> H+ [cytosol_0] + L-Valine [cytosol_0]
   Genes: kb|g.2632.peg.2923

4. Dipeptide transport via ABC system (ala-leu) (rxn05544_c0), EC 3.6.3.23, 3.A.1.5.-
   H2O [cytosol_0] + ATP [cytosol_0] + Ala-Leu [extracellular_0] => ADP [cytosol_0] + Phosphate [cytosol_0] + H+ [cytosol_0] + Ala-Leu [cytosol_0]
   Genes: (kb|g.2632.peg.2325) or ((kb|g.2632.peg.1726) or (kb|g.2632.peg.3878) or (kb|g.2632.peg.1303) or (kb|g.2632.peg.4246)) or ((kb|g.2632.peg.3618) or (kb|g.2632.peg.1934) or (kb|g.2632.peg.4041) or (kb|g.2632.peg.1778) or (kb|g.2632.peg.1900) or (kb|g.2632.peg.398)) or ((kb|g.2632.peg.3861) or (kb|g.2632.peg.1826) or (kb|g.2632.peg.4113) or (kb|g.2632.peg.1608)) or ((kb|g.2632.peg.1191) or (kb|g.2632.peg.4479) or (kb|g.2632.peg.1527))

5. Deoxyribose transport via ABC system (rxn05549_c0), EC 3.6.3.17
   H2O [cytosol_0] + ATP [cytosol_0] + Thyminose [extracellular_0] => ADP [cytosol_0] + Phosphate [cytosol_0] + H+ [cytosol_0] + Thyminose [cytosol_0]
   Genes: ((kb|g.2632.peg.1120) or (kb|g.2632.peg.2720) or (kb|g.2632.peg.625) or (kb|g.2632.peg.842) or (kb|g.2632.peg.2374) or (kb|g.2632.peg.1151)) and ((kb|g.2632.peg.4621) or (kb|g.2632.peg.1193) or (kb|g.2632.peg.4075) or (kb|g.2632.peg.2817) or (kb|g.2632.peg.2724) or (kb|g.2632.peg.1914) or (kb|g.2632.peg.3390) or (kb|g.2632.peg.1838) or (kb|g.2632.peg.939) or (kb|g.2632.peg.3543) or (kb|g.2632.peg.1635) or (kb|g.2632.peg.1036) or (kb|g.2632.peg.1675) or (kb|g.2632.peg.661) or (kb|g.2632.peg.1614)) and ((kb|g.2632.peg.4009) or (kb|g.2632.peg.1744) or (kb|g.2632.peg.2928) or (kb|g.2632.peg.896) or (kb|g.2632.peg.1528) or (kb|g.2632.peg.1376) or (kb|g.2632.peg.1933) or (kb|g.2632.peg.2619) or (kb|g.2632.peg.1101) or (kb|g.2632.peg.3387)) and (kb|g.2632.peg.1647)

6. Gly-Cys ABC transporters (rxn12848_c0), EC 3.A.1.5.-
   H2O [cytosol_0] + ATP [cytosol_0] + Gly-Cys [extracellular_0] => ADP [cytosol_0] + Phosphate [cytosol_0] + Gly-Cys [cytosol_0]
   Genes: (kb|g.2632.peg.2325) or ((kb|g.2632.peg.1726) or (kb|g.2632.peg.3878) or (kb|g.2632.peg.1303) or (kb|g.2632.peg.4246)) or ((kb|g.2632.peg.3618) or (kb|g.2632.peg.1934) or (kb|g.2632.peg.4041) or (kb|g.2632.peg.1778) or (kb|g.2632.peg.1900) or (kb|g.2632.peg.398)) or ((kb|g.2632.peg.3861) or (kb|g.2632.peg.1826) or (kb|g.2632.peg.4113) or (kb|g.2632.peg.1608)) or ((kb|g.2632.peg.1191) or (kb|g.2632.peg.4479) or (kb|g.2632.peg.1527))

7. L-methionine R-oxide transport via ABC system (rxn05614_c0)
   H2O [cytosol_0] + ATP [cytosol_0] + L-methionine R-oxide [extracellular_0] => ADP [cytosol_0] + Phosphate [cytosol_0] + H+ [cytosol_0] + L-methionine R-oxide [cytosol_0]
   Genes: (kb|g.2632.peg.1398) and (kb|g.2632.peg.1431) and unknown gene

8. GLUt4i (rxn05298_c0)
   L-Glutamate [extracellular_0] + Na+ [extracellular_0] <=> L-Glutamate [cytosol_0] + Na+ [cytosol_0]
   Genes: (kb|g.2632.peg.1371) or (kb|g.2632.peg.2402)

9. GLUt2 (rxn05297_c0)
   L-Glutamate [extracellular_0] + H+ [extracellular_0] <=> L-Glutamate [cytosol_0] + H+ [cytosol_0]
   Genes: kb|g.2632.peg.2402

10. Vitamin ABC transport (rxn05187_c0)
   H2O [cytosol_0] + ATP [cytosol_0] + Vitamin B12 [extracellular_0] => ADP [cytosol_0] + Phosphate [cytosol_0] + H+ [cytosol_0] + Vitamin B12 [cytosol_0]
   Genes: unknown gene and (kb|g.2632.peg.1218) and unknown gene

11. cellobiose transport via PEP:Pyr PTS (rxn05518_c0)
   Phosphoenolpyruvate [cytosol_0] + CELB [extracellular_0] <=> Pyruvate [cytosol_0] + cellobiose 6-phoshate [cytosol_0]
   Genes: ((kb|g.2632.peg.4558) or (kb|g.2632.peg.407) or (kb|g.2632.peg.4047) or (kb|g.2632.peg.4364)) or (((kb|g.2632.peg.4626) or (kb|g.2632.peg.3546) or (kb|g.2632.peg.4290) or (kb|g.2632.peg.4438) or (kb|g.2632.peg.310)) and ((kb|g.2632.peg.866) or (kb|g.2632.peg.109) or (kb|g.2632.peg.3844) or (kb|g.2632.peg.4535) or (kb|g.2632.peg.540)))

12. Galactitol transport via PEP:Pyr PTS (rxn05567_c0)
   Phosphoenolpyruvate [cytosol_0] + Dulcose [extracellular_0] <=> Pyruvate [cytosol_0] + Galactitol 1-phosphate [cytosol_0]
   Genes: unknown gene and (kb|g.2632.peg.1158) and (kb|g.2632.peg.27) and (kb|g.2632.peg.1944) and (kb|g.2632.peg.1073)

13. Glucose-phosphotransferase (PTS) system (rxn05226_c0)
   D-Glucose [extracellular_0] + Phosphoenolpyruvate [cytosol_0] <=> Pyruvate [cytosol_0] + D-glucose-6-phosphate [cytosol_0]
   Genes: unknown genes and (kb|g.2632.peg.27) and unknown gene) or (((kb|g.2632.peg.1989) or (kb|g.2632.peg.551) or (kb|g.2632.peg.487) or (kb|g.2632.peg.2659)) and ((kb|g.2632.peg.1989) or (kb|g.2632.peg.551) or (kb|g.2632.peg.487) or (kb|g.2632.peg.2659)))

14. D-fructose transport via PEP:Pyr PTS (rxn05560_c0)
   Phosphoenolpyruvate [cytosol_0] + D-Fructose [extracellular_0] <=> Pyruvate [cytosol_0] + D-fructose-1-phosphate [cytosol_0]
   Genes: unknown gene and (kb|g.2632.peg.27) and ((kb|g.2632.peg.1256) or (kb|g.2632.peg.61)) and ((kb|g.2632.peg.460) or (kb|g.2632.peg.1256) or (kb|g.2632.peg.61)) and ((kb|g.2632.peg.787) or (kb|g.2632.peg.1256) or (kb|g.2632.peg.61))

15. salicin transport via PEP:Pyr PTS (rxn05647_c0)
   Phosphoenolpyruvate [cytosol_0] + Salicin [extracellular_0] <=> Pyruvate [cytosol_0] + Salicin-6P [cytosol_0]
   Genes: unknown gene and ((kb|g.2632.peg.1615) or (kb|g.2632.peg.1028) or (kb|g.2632.peg.907) or (kb|g.2632.peg.4535) or (kb|g.2632.peg.2422) or (kb|g.2632.peg.1580)) and (kb|g.2632.peg.27) and ((kb|g.2632.peg.1615) or (kb|g.2632.peg.1028) or (kb|g.2632.peg.907) or (kb|g.2632.peg.2422) or (kb|g.2632.peg.1580)) and ((kb|g.2632.peg.1615) or (kb|g.2632.peg.1028) or (kb|g.2632.peg.907) or (kb|g.2632.peg.2422) or (kb|g.2632.peg.1580))

16. mannitol transport via PEP:Pyr PTS (rxn05617_c0)
   Phosphoenolpyruvate [cytosol_0] + D-Mannitol [extracellular_0] <=> Pyruvate [cytosol_0] + D-mannitol-1-phosphate [cytosol_0]
   Genes: unknown gene and (kb|g.2632.peg.3207) and (kb|g.2632.peg.27) and ((kb|g.2632.peg.3926) or (kb|g.2632.peg.3558)) and ((kb|g.2632.peg.3926) or (kb|g.2632.peg.3558))

17. D-sorbitol transport via PEP:Pyr PTS (rxn10184_c0)
   Phosphoenolpyruvate [cytosol_0] + Sorbitol [extracellular_0] <=> Pyruvate [cytosol_0] + Sorbitol 6-phosphate [cytosol_0]
   Genes: unknown gene and (kb|g.2632.peg.27) and unknown genes

18. D-glucosamine transport via PEP:Pyr PTS (rxn05569_c0)
   Phosphoenolpyruvate [cytosol_0] + GLUM [extracellular_0] <=> Pyruvate [cytosol_0] + D-Glucosamine phosphate [cytosol_0]
   Genes: unknown gene and (kb|g.2632.peg.27)

19. N-Acetyl-D-glucosamine transport via PEP:Pyr PTS (rxn05485_c0)
   Phosphoenolpyruvate [cytosol_0] + N-Acetyl-D-glucosamine [extracellular_0] <=> Pyruvate [cytosol_0] + N-Acetyl-D-glucosamine 6-phosphate [cytosol_0]
   Genes: unknown gene and ((kb|g.2632.peg.1300) or (kb|g.2632.peg.4467)) and (kb|g.2632.peg.27) and ((kb|g.2632.peg.1300) or (kb|g.2632.peg.4467))

20. trehalose transport via PEP:Pyr PTS (rxn02005_c0)
   Phosphoenolpyruvate [cytosol_0] + TRHL [extracellular_0] <=> Pyruvate [cytosol_0] + Trehalose 6-phosphate [cytosol_0]
   Genes: unknown gene and (kb|g.2632.peg.2705) and (kb|g.2632.peg.27) and (kb|g.2632.peg.2705)

21. D-mannose transport via PEP:Pyr PTS (rxn05610_c0)
   Phosphoenolpyruvate [cytosol_0] + D-Mannose [extracellular_0] <=> Pyruvate [cytosol_0] + D-mannose-6-phosphate [cytosol_0]
   Genes: ((kb|g.2632.peg.1513) or (kb|g.2632.peg.3598) or (kb|g.2632.peg.1747) or (kb|g.2632.peg.138) or (kb|g.2632.peg.689) or (kb|g.2632.peg.4028)) or (unknown gene and ((kb|g.2632.peg.3883) or (kb|g.2632.peg.856) or (kb|g.2632.peg.4550)) and (kb|g.2632.peg.27) and ((kb|g.2632.peg.4613) or (kb|g.2632.peg.3877) or (kb|g.2632.peg.447) or (kb|g.2632.peg.1314) or (kb|g.2632.peg.1685)) and (kb|g.2632.peg.135))

22. sucrose transport via PEP:Pyr PTS (rxn05655_c0)
   Phosphoenolpyruvate [cytosol_0] + Sucrose [extracellular_0] <=> Pyruvate [cytosol_0] + 6-Phosphosucrose [cytosol_0]
   Genes: unknown gene and (kb|g.2632.peg.27) and (kb|g.2632.peg.3774) and (kb|g.2632.peg.3774)

23. maltose transport via PEP:Pyr PTS (rxn05607_c0)
   Phosphoenolpyruvate [cytosol_0] + Maltose [extracellular_0] <=> Pyruvate [cytosol_0] + maltose-6-phosphate [cytosol_0]
   Genes: unknown gene and (kb|g.2632.peg.27) and ((kb|g.2632.peg.1989) or (kb|g.2632.peg.551) or (kb|g.2632.peg.487) or (kb|g.2632.peg.2659)) and ((kb|g.2632.peg.1989) or (kb|g.2632.peg.551) or (kb|g.2632.peg.487) or (kb|g.2632.peg.2659))

24. arbutin transport via PEP:Pyr PTS (rxn05501_c0)
   Phosphoenolpyruvate [cytosol_0] + Ursin [extracellular_0] <=> Pyruvate [cytosol_0] + Arbutin-6P [cytosol_0]
   Genes: unknown gene and ((kb|g.2632.peg.1615) or (kb|g.2632.peg.1028) or (kb|g.2632.peg.907) or (kb|g.2632.peg.4535) or (kb|g.2632.peg.2422) or (kb|g.2632.peg.1580)) and (kb|g.2632.peg.27) and ((kb|g.2632.peg.1615) or (kb|g.2632.peg.1028) or (kb|g.2632.peg.907) or (kb|g.2632.peg.2422) or (kb|g.2632.peg.1580)) and ((kb|g.2632.peg.1615) or (kb|g.2632.peg.1028) or (kb|g.2632.peg.907) or (kb|g.2632.peg.2422) or (kb|g.2632.peg.1580))

25. Orthophosphate-ABC transport (rxn05145_c0), EC 3.6.3.27, 3.A.1.7.-, 7.3.2.1
   H2O [cytosol_0] + ATP [cytosol_0] + Phosphate [extracellular_0] <=> ADP [cytosol_0] + 2 Phosphate [cytosol_0] + H+ [cytosol_0]
   Genes: (kb|g.2632.peg.3898) and (kb|g.2632.peg.3272) and unknown genes

26. betaine (glycine betaine) transport in/out via proton symport (rxn05579_c0), EC 2.A.1.6.-
   H+ [extracellular_0] + BET [extracellular_0] <=> H+ [cytosol_0] + BET [cytosol_0]
   Genes: kb|g.2632.peg.4216

27. Gly-Try ABC transporters (rxn12851_c0), EC 3.A.1.5.-
   H2O [cytosol_0] + ATP [cytosol_0] + Gly-Tyr [extracellular_0] => ADP [cytosol_0] + Phosphate [cytosol_0] + Gly-Tyr [cytosol_0]
   Genes: (kb|g.2632.peg.2325) or ((kb|g.2632.peg.1726) or (kb|g.2632.peg.3878) or (kb|g.2632.peg.1303) or (kb|g.2632.peg.4246)) or ((kb|g.2632.peg.3618) or (kb|g.2632.peg.1934) or (kb|g.2632.peg.4041) or (kb|g.2632.peg.1778) or (kb|g.2632.peg.1900) or (kb|g.2632.peg.398)) or ((kb|g.2632.peg.3861) or (kb|g.2632.peg.1826) or (kb|g.2632.peg.4113) or (kb|g.2632.peg.1608)) or ((kb|g.2632.peg.1191) or (kb|g.2632.peg.4479) or (kb|g.2632.peg.1527))

28. fumarate transport in/out via proton symport (rxn05561_c0), EC 2.A.56.-.-
   H+ [extracellular_0] + Fumarate [extracellular_0] <=> H+ [cytosol_0] + Fumarate [cytosol_0]
   Genes: (kb|g.2632.peg.1326) or (kb|g.2632.peg.4184)

29. Spermidine-ABC transport (rxn05175_c0), EC 3.6.3.31
   H2O [cytosol_0] + ATP [cytosol_0] + Spermidine [extracellular_0] => ADP [cytosol_0] + Phosphate [cytosol_0] + H+ [cytosol_0] + Spermidine [cytosol_0]
   Genes: unknown gene and ((kb|g.2632.peg.3441) or (kb|g.2632.peg.3569) or (kb|g.2632.peg.4145) or (kb|g.2632.peg.2541)) and unknown gene and ((kb|g.2632.peg.3966) or (kb|g.2632.peg.2671)) and ((kb|g.2632.peg.2240) or (kb|g.2632.peg.3840)) and unknown gene and ((kb|g.2632.peg.2507) or (kb|g.2632.peg.3107))

30. D-serine transport in/out via proton symport (rxn05649_c0), EC 2.A.3.1.-
   H+ [extracellular_0] + D-Serine [extracellular_0] <=> H+ [cytosol_0] + D-Serine [cytosol_0]
   Genes: kb|g.2632.peg.1324

31. sn-Glycerol ABC transport (rxn05158_c0), EC 3.6.3.20, 7.6.2.j
   H2O [cytosol_0] + ATP [cytosol_0] + Glycerol-3-phosphate [extracellular_0] => ADP [cytosol_0] + Phosphate [cytosol_0] + H+ [cytosol_0] + Glycerol-3-phosphate [cytosol_0]
   Genes: (kb|g.2632.peg.723) or (kb|g.2632.peg.3633) or (kb|g.2632.peg.1118)

32. glycerol-3-phosphate transport in via proton symport (rxn05578_c0)
   H+ [extracellular_0] + Glycerol-3-phosphate [extracellular_0] <=> H+ [cytosol_0] + Glycerol-3-phosphate [cytosol_0]
   Genes: kb|g.2632.peg.1062

33. potassium transport out via proton antiport (rxn05596_c0), EC 2.A.37.-.-
   H+ [extracellular_0] + K+ [cytosol_0] <=> H+ [cytosol_0] + K+ [extracellular_0]
   Genes: ((kb|g.2632.peg.1347) or (kb|g.2632.peg.2260)) or (kb|g.2632.peg.1481) or (kb|g.2632.peg.1088) or ((kb|g.2632.peg.1392) or (kb|g.2632.peg.2556) or (kb|g.2632.peg.2704))

34. Dipeptide transport via ABC system (cgly) (rxn05539_c0), EC 3.6.3.23, 3.A.1.5.-
   H2O [cytosol_0] + ATP [cytosol_0] + Cys-Gly [extracellular_0] => ADP [cytosol_0] + Phosphate [cytosol_0] + H+ [cytosol_0] + Cys-Gly [cytosol_0]
   Genes: (kb|g.2632.peg.2325) or ((kb|g.2632.peg.1726) or (kb|g.2632.peg.3878) or (kb|g.2632.peg.1303) or (kb|g.2632.peg.4246)) or ((kb|g.2632.peg.3618) or (kb|g.2632.peg.1934) or (kb|g.2632.peg.4041) or (kb|g.2632.peg.1778) or (kb|g.2632.peg.1900) or (kb|g.2632.peg.398)) or ((kb|g.2632.peg.3861) or (kb|g.2632.peg.1826) or (kb|g.2632.peg.4113) or (kb|g.2632.peg.1608)) or ((kb|g.2632.peg.1191) or (kb|g.2632.peg.4479) or (kb|g.2632.peg.1527))

35. Dipeptide transport via ABC system (ala-glu) (rxn05541_c0), EC 3.A.1.5.-
   H2O [cytosol_0] + ATP [cytosol_0] + ala-L-glu-L [extracellular_0] => ADP [cytosol_0] + Phosphate [cytosol_0] + H+ [cytosol_0] + ala-L-glu-L [cytosol_0]
   Genes: (kb|g.2632.peg.2325) or ((kb|g.2632.peg.1726) or (kb|g.2632.peg.3878) or (kb|g.2632.peg.1303) or (kb|g.2632.peg.4246)) or ((kb|g.2632.peg.3618) or (kb|g.2632.peg.1934) or (kb|g.2632.peg.4041) or (kb|g.2632.peg.1778) or (kb|g.2632.peg.1900) or (kb|g.2632.peg.398)) or ((kb|g.2632.peg.3861) or (kb|g.2632.peg.1826) or (kb|g.2632.peg.4113) or (kb|g.2632.peg.1608)) or ((kb|g.2632.peg.1191) or (kb|g.2632.peg.4479) or (kb|g.2632.peg.1527))

36. L-Methionine ABC transport (rxn05219_c0), EC 3.6.3.22
   H2O [cytosol_0] + ATP [cytosol_0] + L-Methionine [extracellular_0] => ADP [cytosol_0] + Phosphate [cytosol_0] + L-Methionine [cytosol_0] + H+ [cytosol_0]
   Genes: (kb|g.2632.peg.1398) and (kb|g.2632.peg.1431) and unknown gene

37. transport of (r)-3-hydroxybutanoate [extraorganism-cytosol](passive) (rxn12405_c0)
   (R)-3-Hydroxybutanoate [extracellular_0] <=> (R)-3-Hydroxybutanoate [cytosol_0]
   Genes: kb|g.2632.peg.2567

38. Xanthine ion-coupled transport (rxn05202_c0), EC 2.A.40.-.-
   H+ [extracellular_0] + XAN [extracellular_0] <=> H+ [cytosol_0] + XAN [cytosol_0]
   Genes: (kb|g.2632.peg.1183) or (kb|g.2632.peg.991) or (kb|g.2632.peg.2947)

39. Dipeptide transport via ABC system (gly-asp) (rxn05537_c0), EC 3.6.3.23
   H2O [cytosol_0] + ATP [cytosol_0] + gly-asp-L [extracellular_0] => ADP [cytosol_0] + Phosphate [cytosol_0] + H+ [cytosol_0] + gly-asp-L [cytosol_0]
   Genes: (kb|g.2632.peg.2325) or ((kb|g.2632.peg.1726) or (kb|g.2632.peg.3878) or (kb|g.2632.peg.1303) or (kb|g.2632.peg.4246)) or ((kb|g.2632.peg.3618) or (kb|g.2632.peg.1934) or (kb|g.2632.peg.4041) or (kb|g.2632.peg.1778) or (kb|g.2632.peg.1900) or (kb|g.2632.peg.398)) or ((kb|g.2632.peg.3861) or (kb|g.2632.peg.1826) or (kb|g.2632.peg.4113) or (kb|g.2632.peg.1608)) or ((kb|g.2632.peg.1191) or (kb|g.2632.peg.4479) or (kb|g.2632.peg.1527))

40. glycine transport in/out via proton symport (rxn05582_c0), EC 2.A.3.1.-
   Glycine [extracellular_0] + H+ [extracellular_0] <=> Glycine [cytosol_0] + H+ [cytosol_0]
   Genes: kb|g.2632.peg.1324

41. Dipeptide transport via ABC system (ala-his) (rxn05543_c0), EC 3.6.3.23, 3.A.1.5.-
   H2O [cytosol_0] + ATP [cytosol_0] + Ala-His [extracellular_0] => ADP [cytosol_0] + Phosphate [cytosol_0] + H+ [cytosol_0] + Ala-His [cytosol_0]
   Genes: (kb|g.2632.peg.2325) or ((kb|g.2632.peg.1726) or (kb|g.2632.peg.3878) or (kb|g.2632.peg.1303) or (kb|g.2632.peg.4246)) or ((kb|g.2632.peg.3618) or (kb|g.2632.peg.1934) or (kb|g.2632.peg.4041) or (kb|g.2632.peg.1778) or (kb|g.2632.peg.1900) or (kb|g.2632.peg.398)) or ((kb|g.2632.peg.3861) or (kb|g.2632.peg.1826) or (kb|g.2632.peg.4113) or (kb|g.2632.peg.1608)) or ((kb|g.2632.peg.1191) or (kb|g.2632.peg.4479) or (kb|g.2632.peg.1527))

42. Gly-Leu ABC transporters (rxn12849_c0), EC 3.A.1.5.-
   H2O [cytosol_0] + ATP [cytosol_0] + Gly-Leu [extracellular_0] => ADP [cytosol_0] + Phosphate [cytosol_0] + Gly-Leu [cytosol_0]
   Genes: (kb|g.2632.peg.2325) or ((kb|g.2632.peg.1726) or (kb|g.2632.peg.3878) or (kb|g.2632.peg.1303) or (kb|g.2632.peg.4246)) or ((kb|g.2632.peg.3618) or (kb|g.2632.peg.1934) or (kb|g.2632.peg.4041) or (kb|g.2632.peg.1778) or (kb|g.2632.peg.1900) or (kb|g.2632.peg.398)) or ((kb|g.2632.peg.3861) or (kb|g.2632.peg.1826) or (kb|g.2632.peg.4113) or (kb|g.2632.peg.1608)) or ((kb|g.2632.peg.1191) or (kb|g.2632.peg.4479) or (kb|g.2632.peg.1527))

43. Na+:proline symport (rxn05221_c0)
   L-Proline [extracellular_0] + Na+ [extracellular_0] <=> L-Proline [cytosol_0] + Na+ [cytosol_0]
   Genes: kb|g.2632.peg.3693

44. ethanolamine transport in/out via proton symport (rxn05551_c0), EC 2.A.3.5.-
   H+ [extracellular_0] + Aminoethanol [extracellular_0] <=> H+ [cytosol_0] + Aminoethanol [cytosol_0]
   Genes: kb|g.2632.peg.381

45. Dipeptide transport via ABC system (ala-asp) (rxn05533_c0), EC 3.6.3.23, 3.A.1.5.-
   H2O [cytosol_0] + ATP [cytosol_0] + ala-L-asp-L [extracellular_0] => ADP [cytosol_0] + Phosphate [cytosol_0] + H+ [cytosol_0] + ala-L-asp-L [cytosol_0]
   Genes: (kb|g.2632.peg.2325) or ((kb|g.2632.peg.1726) or (kb|g.2632.peg.3878) or (kb|g.2632.peg.1303) or (kb|g.2632.peg.4246)) or ((kb|g.2632.peg.3618) or (kb|g.2632.peg.1934) or (kb|g.2632.peg.4041) or (kb|g.2632.peg.1778) or (kb|g.2632.peg.1900) or (kb|g.2632.peg.398)) or ((kb|g.2632.peg.3861) or (kb|g.2632.peg.1826) or (kb|g.2632.peg.4113) or (kb|g.2632.peg.1608)) or ((kb|g.2632.peg.1191) or (kb|g.2632.peg.4479) or (kb|g.2632.peg.1527))

46. chromate transport out via proton antiport (rxn05526_c0), EC 2.A.51.-.-
   H+ [extracellular_0] + chromate [cytosol_0] <=> H+ [cytosol_0] + chromate [extracellular_0]
   Genes: kb|g.2632.peg.102

47. maltohexaose transport via ABC system (rxn10174_c0)
   H2O [cytosol_0] + ATP [cytosol_0] + Maltohexaose [extracellular_0] => ADP [cytosol_0] + Phosphate [cytosol_0] + H+ [cytosol_0] + Maltohexaose [cytosol_0]
   Genes: ((kb|g.2632.peg.213) or (kb|g.2632.peg.1661)) or ((kb|g.2632.peg.3971) or (kb|g.2632.peg.4250)) or ((kb|g.2632.peg.4277) or (kb|g.2632.peg.4219) or (kb|g.2632.peg.1754) or (kb|g.2632.peg.3178) or (kb|g.2632.peg.1568))

48. L-Proline-ABC transport (rxn05165_c0), EC 3.6.3.22
   H2O [cytosol_0] + ATP [cytosol_0] + L-Proline [extracellular_0] => ADP [cytosol_0] + Phosphate [cytosol_0] + H+ [cytosol_0] + L-Proline [cytosol_0]
   Genes: (kb|g.2632.peg.2699) or (kb|g.2632.peg.2608)

49. D-xylose transport in via proton symport (rxn05671_c0)
   H+ [extracellular_0] + Xylose [extracellular_0] <=> H+ [cytosol_0] + Xylose [cytosol_0]
   Genes: kb|g.2632.peg.629

50. Dipeptide transport via ABC system (ala-gln) (rxn05540_c0), EC 3.6.3.23, 3.A.1.5.-
   H2O [cytosol_0] + ATP [cytosol_0] + Ala-Gln [extracellular_0] => ADP [cytosol_0] + Phosphate [cytosol_0] + H+ [cytosol_0] + Ala-Gln [cytosol_0]
   Genes: (kb|g.2632.peg.2325) or ((kb|g.2632.peg.1726) or (kb|g.2632.peg.3878) or (kb|g.2632.peg.1303) or (kb|g.2632.peg.4246)) or ((kb|g.2632.peg.3618) or (kb|g.2632.peg.1934) or (kb|g.2632.peg.4041) or (kb|g.2632.peg.1778) or (kb|g.2632.peg.1900) or (kb|g.2632.peg.398)) or ((kb|g.2632.peg.3861) or (kb|g.2632.peg.1826) or (kb|g.2632.peg.4113) or (kb|g.2632.peg.1608)) or ((kb|g.2632.peg.1191) or (kb|g.2632.peg.4479) or (kb|g.2632.peg.1527))

51. L-Isoleucine-ABC transport (rxn05179_c0), EC 3.6.3.22
   H2O [cytosol_0] + ATP [cytosol_0] + L-Isoleucine [extracellular_0] => ADP [cytosol_0] + Phosphate [cytosol_0] + H+ [cytosol_0] + L-Isoleucine [cytosol_0]
   Genes: ((kb|g.2632.peg.2558) or (kb|g.2632.peg.1736)) or ((kb|g.2632.peg.1567) or (kb|g.2632.peg.2102)) or ((kb|g.2632.peg.1422) or (kb|g.2632.peg.2795)) or ((kb|g.2632.peg.1542) or (kb|g.2632.peg.2217)) or ((kb|g.2632.peg.2458) or (kb|g.2632.peg.1659))

52. Branched chain amino acid:H+ symporter (Isoleucine) (rxn05244_c0)
   H+ [extracellular_0] + L-Isoleucine [extracellular_0] <=> H+ [cytosol_0] + L-Isoleucine [cytosol_0]
   Genes: kb|g.2632.peg.2923

53. PIt8 (rxn05313_c0), EC 2.A.58.-.-
   Phosphate [extracellular_0] + 3 Na+ [extracellular_0] <=> Phosphate [cytosol_0] + 3 Na+ [cytosol_0]
   Genes: (kb|g.2632.peg.1379) or (kb|g.2632.peg.4596)

54. D-Glucose-ABC transport (rxn05147_c0), EC 7.5.2.-
   H2O [cytosol_0] + ATP [cytosol_0] + D-Glucose [extracellular_0] => ADP [cytosol_0] + Phosphate [cytosol_0] + D-Glucose [cytosol_0] + H+ [cytosol_0]
   Genes: ((kb|g.2632.peg.1046) or (kb|g.2632.peg.230) or (kb|g.2632.peg.4213)) or (((kb|g.2632.peg.2974) or (kb|g.2632.peg.1834) or (kb|g.2632.peg.4458) or (kb|g.2632.peg.828) or (kb|g.2632.peg.3283) or (kb|g.2632.peg.1766) or (kb|g.2632.peg.3764) or (kb|g.2632.peg.582)) and ((kb|g.2632.peg.2349) or (kb|g.2632.peg.276) or (kb|g.2632.peg.1044) or (kb|g.2632.peg.3606)) and ((kb|g.2632.peg.3741) or (kb|g.2632.peg.4329) or (kb|g.2632.peg.815) or (kb|g.2632.peg.1882) or (kb|g.2632.peg.2446) or (kb|g.2632.peg.1174) or (kb|g.2632.peg.3995)))